# Cardiolipin Biosynthesis CL(8:0/15:0/16:0/24:0) (SMP0310818)

Organism: Mus musculus
Category: Metabolite Pathway / Metabolic

## Summary
Cardiolipin (CL) is an important component of the inner mitochondrial membrane where it constitutes about 20% of the total lipid composition. It is essential for the optimal function of numerous enzymes that are involved in mitochondrial energy metabolism (Wikipedia). Cardiolipin biosynthesis occurs mainly in the mitochondria, but there also exists an alternative synthesis route for CDP-diacylglycerol that takes place in the endoplasmic reticulum. This second route may supplement this pathway. All membrane-localized enzymes are coloured dark green in the image. First, dihydroxyacetone phosphate (or glycerone phosphate) from glycolysis is used by the cytosolic enzyme glycerol-3-phosphate dehydrogenase [NAD(+)] to synthesize sn-glycerol 3-phosphate. Second, the mitochondrial outer membrane enzyme glycerol-3-phosphate acyltransferase esterifies an acyl-group to the sn-1 position of sn-glycerol 3-phosphate to form 1-acyl-sn-glycerol 3-phosphate (lysophosphatidic acid or LPA). Third, the enzyme 1-acyl-sn-glycerol-3-phosphate acyltransferase converts LPA into phosphatidic acid (PA or 1,2-diacyl-sn-glycerol 3-phosphate) by esterifying an acyl-group to the sn-2 position of the glycerol backbone. PA is then transferred to the inner mitochondrial membrane to continue cardiolipin synthesis. Fourth, magnesium-dependent phosphatidate cytidylyltransferase catalyzes the conversion of PA into CDP-diacylglycerol. Fifth, CDP-diacylglycerol--glycerol-3-phosphate 3-phosphatidyltransferase synthesizes phosphatidylglycerophosphate (PGP). Sixth, phosphatidylglycerophosphatase and protein-tyrosine phosphatase dephosphorylates PGP to form phosphatidylglycerol (PG). Last, cardiolipin synthase catalyzes the synthesis of cardiolipin by transferring a phosphatidyl group from a second CDP-diacylglycerol to PG. It requires a divalent metal cation cofactor.

## Reactions among these elements
1. Dihydroxyacetone phosphate + NADH => Glycerol 3-phosphate + NAD; catalysed by Glycerol-3-phosphate dehydrogenase [NAD(+)], cytoplasmic (Gpd1)
2. Octanoyl-CoA + Glycerol 3-phosphate => Coenzyme A + LysoPA(8:0/0:0); catalysed by Glycerol-3-phosphate acyltransferase (Gpam)
3. LysoPA(8:0/0:0) + Pentadecanoyl-CoA => Coenzyme A + PA(8:0/15:0); catalysed by 1-Acyl-sn-glycerol-3-phosphate acyltransferase epsilon

## Proteins
Glycerol-3-phosphate dehydrogenase [NAD(+)], cytoplasmic (Gpd1, P13707); Glycerol-3-phosphate dehydrogenase [NAD(+)], cytoplasmic (Gpd1, Q5DTS5); 1-Acyl-sn-glycerol-3-phosphate acyltransferase epsilon (Agpat5, Q9D1E8); 1-acyl-sn-glycerol-3-phosphate acyltransferase epsilon (Agpat5, Q8CGN6); Phosphatidate cytidylyltransferase 2 (Cds2, Q99L43); Phosphatidate cytidylyltransferase 2 (Cds2, Q6NSU1); CDP-diacylglycerol--glycerol-3-phosphate 3-phosphatidyltransferase, mitochondrial (Pgs1, Q8BHF7); CDP-diacylglycerol--glycerol-3-phosphate 3-phosphatidyltransferase, mitochondrial (Pgs1, Q8R4R7); Phosphatidylglycerophosphatase and protein-tyrosine phosphatase 1 (Ptpmt1, Q66GT5); Phosphatidylglycerophosphatase and protein-tyrosine phosphatase 1 (Ptpmt1, Q9D622); Glycerol-3-phosphate acyltransferase; Cardiolipin synthase

## Genes in the diagram
Gpam, Crls1

## Metabolites
CDP-DG(16:0/24:0); Coenzyme A; Cytidine monophosphate; Cytidine triphosphate; Dihydroxyacetone phosphate; Glycerol 3-phosphate; Hydrogen Ion; LysoPA(8:0/0:0); NAD; NADH; Octanoyl-CoA; PA(8:0/15:0); Pentadecanoyl-CoA; PG(16:0/16:0); Phosphate; Pyrophosphate; Water

## References
PMID 3027100, PMID 3755721, PMID 3015943, PMID 1721057, PMID 16682971, PMID 16141072